EMBL GEMs Olsenella umbonata KHGC19: Membrane Lipid Metabolism
Organism: Olsenella umbonata KHGC19
4 reactions and 1 gene.
The model file names no subsystems; reactions are grouped by the subsystem or pathway that their identifiers have in BiGG, VMH, KEGG or MetaCyc, so a group may be only a fragment of its pathway.

1. Acetyl-CoA carboxylase, EC 6.4.1.2
   Acetyl-CoA + ATP + Bicarbonate -> ADP + H+ + Malonyl-CoA + Phosphate  (cytosol)

2. Malonyl-CoA-ACP transacylase, EC 2.3.1.86
   Acyl carrier protein + Malonyl-CoA <-> CoA + Malonyl-[acyl-carrier protein]  (cytosol)

3. CDP-Diacylglycerol pyrophostatase (Ecoli)
   H2O + 0.02 CDPdiacylglycerol (E coli) -> CMP + 2 H+ + 0.02 Phosphatidate (E.coli)  (cytosol)

4. CDP-Diacylglycerol synthetase (Ecoli)
   CTP + H+ + 0.02 Phosphatidate (E.coli) <-> Diphosphate + 0.02 CDPdiacylglycerol (E coli)  (cytosol)
   Genes: WP_091008129.1